Glutathione metabolism in Parahaemophilus pittmaniae
Subsystem of 249188.3 (emmamglass/ProbioticsAndWomensHealth), a genome-scale metabolic model of Parahaemophilus pittmaniae. It holds 9 reactions and 10 genes.
The model file names no subsystems; reactions are grouped by the subsystem or pathway that their identifiers have in BiGG, VMH, KEGG or MetaCyc, so a group may be only a fragment of its pathway.
Identifiers like hpit:NCTC13334_01720 are KEGG genes, often of other species, which seem to stand in for this genome's matching genes.

1. Isocitrate Dehydrogenase (Nadp+), EC 1.1.1.42
   NADP + Isocitrate → NADPH + CO2 + 2-Oxoglutarate  (cytosol)
   Genes: hpit:NCTC13334_01720

2. (5-Glutamyl)-peptide:amino-acid 5-glutamyltransferase, EC 2.3.2.2
   R-S-Glutathione + H2O ⇌ R-S-Cysteinylglycine + L-Glutamate  (cytosol)
   Genes: hpit:NCTC13334_01278

3. Glutathione Gamma-Glutamylaminopeptidase, EC 2.3.2.2, 3.4.19.13
   H2O + GSH ⇌ L-Glutamate + Cys-Gly  (cytosol)
   Genes: hpit:NCTC13334_01278

4. L-cysteinylglycine dipeptidase, EC 3.4.11.1, 3.4.11.2, 3.4.11.23
   Cys-Gly + H2O ⇌ Glycine + L-Cysteine  (cytosol)
   Genes: hpit:NCTC13334_01885 or hpit:NCTC13334_00502 or hpit:NCTC13334_01001 or hpit:NCTC13334_01614 or tav:G4V39_07670

5. Cytosol Aminopeptidase, EC 3.4.11.1, 3.4.11.2, 3.4.11.23
   R-S-Cysteinylglycine + H2O ⇌ R-S-Alanine + Glycine  (cytosol)
   Genes: hpit:NCTC13334_01885 or hpit:NCTC13334_00502 or hpit:NCTC13334_01001 or hpit:NCTC13334_01614 or tav:G4V39_07670

6. Glutathione:L-Amino-Acid 5-Glutamyltransferase, EC 2.3.2.2
   L-Amino acid + GSH ⇌ (5-L-Glutamyl)-L-amino acid + Cys-Gly  (cytosol)
   Genes: hpit:NCTC13334_01278

7. Glutathione Reductase (Nadph), EC 1.6.4.2, 1.8.1.7
   Oxidized glutathione + NADPH + H+ ⇌ NADP + 2 GSH  (cytosol)
   Genes: hpit:NCTC13334_01167

8. gamma-L-Glutamyl-L-cysteinyl-glycine:spermidine ligase (ADP-forming), EC 6.3.1.8, 6.3.1.9
   Spermidine + ATP + GSH → Glutathionylspermidine + ADP + Phosphate + H+  (cytosol)
   Genes: azq:G3580_01035 or hpit:NCTC13334_00926

9. gamma-L-Glutamyl-L-cysteinyl-glycine:spermidine amidase, EC 3.5.1.-, 3.5.1.78
   H2O + Glutathionylspermidine ⇌ GSH + Spermidine  (cytosol)
   Genes: azq:G3580_01035 or hpit:NCTC13334_00926